Purine synthesis in Streptococcus pneumoniae BS457
Subsystem of AGORA2 Streptococcus pneumoniae BS457, a genome-scale metabolic model of Streptococcus pneumoniae BS457, version 2.01. It holds 11 reactions and 9 genes.

reaction | equation | compartment | EC | gene rule | PMID
ADSL1r: adenylsuccinate lyase | N6-(1,2-Dicarboxyethyl)-AMP <-> AMP + Fumarate | cytosol | 4.3.2.2 | CGSSPBS457_RS18250 | -
ADSL2r: adenylosuccinate lyase | (S)-2-[5-Amino-1-(5-phospho-D-ribosyl)imidazole-4-carboxamido]succinate <-> 5-Amino-1-(5-Phospho-D-ribosyl)imidazole-4-carboxamide + Fumarate | cytosol | 4.3.2.2 | CGSSPBS457_RS18250 | -
AICART: Phosphoribosylaminoimidazolecarboxamide Formyltransferase | 10-Formyltetrahydrofolate + 5-Amino-1-(5-Phospho-D-ribosyl)imidazole-4-carboxamide <-> 5-Formamido-1-(5-phospho-D-ribosyl)imidazole-4-carboxamide + 5,6,7,8-Tetrahydrofolate | cytosol | 2.1.2.3 | 512768.4.1297_12.peg | -
IMPC: IMP Cyclohydrolase | H2O + IMP <-> 5-Formamido-1-(5-phospho-D-ribosyl)imidazole-4-carboxamide | cytosol | 2.1.2.3, 3.5.4.10 | 512768.4.1297_12.peg | -
GLUPRT: Glutamine Phosphoribosyldiphosphate Amidotransferase | L-glutamine + H2O + 5-Phospho-alpha-D-ribose 1-diphosphate -> L-glutamate + Diphosphate + 5-Phospho-beta-D-ribosylamine | cytosol | 2.4.2.14 | 512768.4.1301.peg | -
PRAGS: phosphoribosylglycinamide synthetase | ATP + Glycine + 5-Phospho-beta-D-ribosylamine -> ADP + N1-(5-Phospho-D-ribosyl)glycinamide + H+ + phosphate | cytosol | 6.3.4.13 | 512768.4.1296.peg | -
GARFTi: phosphoribosylglycinamide formyltransferase, irreversible | 10-Formyltetrahydrofolate + N1-(5-Phospho-D-ribosyl)glycinamide -> N2-Formyl-N1-(5-phospho-D-ribosyl)glycinamide + H+ + 5,6,7,8-Tetrahydrofolate | cytosol | 2.1.2.2 | 512768.4.1299_3.peg | -
PRFGS: Phosphoribosylformylglycinamidine Synthase | ATP + N2-Formyl-N1-(5-phospho-D-ribosyl)glycinamide + L-glutamine + H2O -> ADP + 2-(Formamido)-N1-(5-phospho-D-ribosyl)acetamidine + L-glutamate + H+ + phosphate | cytosol | 6.3.5.3 | 512768.4.1302_5_6.peg or 512768.4.1302_5_6.peg | -
PRAIS: phosphoribosylaminoimidazole synthase | ATP + 2-(Formamido)-N1-(5-phospho-D-ribosyl)acetamidine -> ADP + 5-amino-1-(5-phospho-D-ribosyl)imidazole + 2 H+ + phosphate | cytosol | 6.3.3.1 | 512768.4.1300_8.peg | -
AIRC4: Phosphoribosylaminoimidazole carboxylase | 5-amino-1-(5-phospho-D-ribosyl)imidazole + ATP + Bicarbonate -> 5-amino-1-(5-phospho-D-ribosyl)imidazole-4-carboxylate + ADP + H+ + phosphate | cytosol | 4.1.1.21 | 512768.4.1293_9.peg | -
PRASCSi: phosphoribosylaminoimidazolesuccinocarboxamide synthase | 5-amino-1-(5-phospho-D-ribosyl)imidazole-4-carboxylate + L-aspartate + ATP -> (S)-2-[5-Amino-1-(5-phospho-D-ribosyl)imidazole-4-carboxamido]succinate + ADP + H+ + phosphate | cytosol | 6.3.2.6 | 512768.4.1303_10.peg | -

Genes: CGSSPBS457_RS18250, 512768.4.1297_12.peg, 512768.4.1293_9.peg, 512768.4.1299_3.peg, 512768.4.1301.peg, 512768.4.1296.peg, 512768.4.1300_8.peg, 512768.4.1303_10.peg, 512768.4.1302_5_6.peg